Aminosugar metabolism in Limosilactobacillus reuteri MM2-3
Subsystem of Lactobacillus_reuteri_MM2_3_ (opencobra/cobratoolbox), a genome-scale metabolic model of Limosilactobacillus reuteri MM2-3. It holds 8 reactions and 9 genes.

- H+ + UTP + N-Acetyl-D-glucosamine 1-phosphate => Diphosphate + UDP-N-acetyl-alpha-D-glucosamine(2-) in the cytosol. UDP-N-acetylglucosamine diphosphorylase (EC 2.7.7.23), encoded by 585517.3.peg.1608.
- UDP-N-acetyl-alpha-D-glucosamine(2-) <=> UDP-N-acetyl-D-mannosamine in the cytosol. UDP-N-acetylglucosamine 2-epimerase (EC 5.1.3.14), encoded by 585517.3.peg.1034 or 585517.3.peg.588.
- H2O + UDP-N-acetyl-alpha-D-glucosamine(2-) <=> H+ + UDP + N-acetyl-D-mannosamine in the cytosol. UDP-N-acetyl-D-glucosamine 2-epimerase (Hydrolysis) (EC 3.2.1.183, 5.1.3.14, 5.1.3.7), encoded by 585517.3.peg.1034 or 585517.3.peg.588.
- UDP-N-acetyl-alpha-D-glucosamine(2-) <=> UDP-N-acetyl-D-galactosamine(2-) in the cytosol. UDP-N-acetylglucosamine 4-epimerase (EC 5.1.3.2, 5.1.3.7), encoded by 585517.3.peg.1008.
- Phosphoenolpyruvate + UDP-N-acetyl-alpha-D-glucosamine(2-) <=> phosphate + UDP-N-acetyl-3-O-(1-carboxyvinyl)-D-glucosamine in the cytosol. UDP-N-acetylglucosamine 1-carboxyvinyltransferase (EC 2.5.1.7), encoded by 585517.3.peg.1099 or 585517.3.peg.1617.
- UDP-D-galactose(2-) => UDP-D-galacto-1,4-furanose in the cytosol. UDPgalactopyranose mutase (EC 5.4.99.9), encoded by 585517.3.peg.573.
- H2O + D-Glucosamine 6-phosphate => Ammonium + D-Fructose 6-phosphate in the cytosol. glucosamine-6-phosphate deaminase (EC 3.5.99.6), encoded by 585517.3.peg.1454.
- L-glutamine + D-Fructose 6-phosphate => L-glutamate(1-) + D-Glucosamine 6-phosphate in the cytosol. glutamine-fructose-6-phosphate transaminase (EC 2.6.1.16), encoded by 585517.3.peg.1157.

Genes: 585517.3.peg.1454, 585517.3.peg.1157, 585517.3.peg.1034, 585517.3.peg.588, 585517.3.peg.1008, 585517.3.peg.1099, 585517.3.peg.1617, 585517.3.peg.1608, 585517.3.peg.573